Aphanizomenon_flos-aquae_NIES-81_net_KBase_model (jackmeersman/ComputationalBiologyResearch): Lysine biosynthesis
Organism: an organism or community that the file does not name
10 reactions and 10 genes.
The model file names no subsystems; reactions are grouped by the subsystem or pathway that their identifiers have in BiGG, VMH, KEGG or MetaCyc, so a group may be only a fragment of its pathway.

reaction | equation | compartment | EC | gene rule | PMID
rxn01974_c0: LL-2,6-Diaminoheptanedioate 2-epimerase | LL-2,6-Diaminopimelate <-> meso-2,6-Diaminopimelate | cytosol_0 | 5.1.1.7 | kb|g.215706.CDS.1621 | -
rxn02011_c0: UDP N acetylmuramoyl L alanyl D glutamate L meso 2 6 diaminoheptanedioate gamma ligase ADP forming | ATP + meso-2,6-Diaminopimelate + UDP-N-acetylmuramoyl-L-alanyl-D-glutamate -> ADP + Phosphate + H+ + UDP-N-acetylmuramoyl-L-alanyl-D-gamma-glutamyl-meso-2-6-diaminopimelate | cytosol_0 | 6.3.2.13 | kb|g.215706.CDS.3300 | -
rxn03164_c0: UDP N acetylmuramoyl L alanyl D glutamyl meso 2 6 diaminoheptanedioate D alanyl D alanine ligaseADP forming | ATP + Ala-Ala + UDP-N-acetylmuramoyl-L-alanyl-D-gamma-glutamyl-meso-2-6-diaminopimelate -> ADP + Phosphate + H+ + UDP-N-acetylmuramoyl-L-alanyl-D-glutamyl-6-carboxy-L-lysyl-D-alanyl- D-alanine | cytosol_0 | 6.3.2.10, 6.3.2.15 | kb|g.215706.CDS.1869 | -
rxn00313_c0: meso 2 6 diaminoheptanedioate carboxy lyase L lysine forming | H+ + meso-2,6-Diaminopimelate -> CO2 + L-Lysine | cytosol_0 | 4.1.1.20 | kb|g.215706.CDS.4095 or kb|g.215706.CDS.2997 | -
rxn03012_c0: rxn03012 | L-2-Amino-6-oxopimelate -> H2O + H+ + tetrahydrodipicolinate | cytosol_0 | 3.5.99.- | unknown gene | -
rxn07441_c0: LL-2,6-diaminoheptanedioate:2-oxoglutarate aminotransferase | 2-Oxoglutarate + LL-2,6-Diaminopimelate <-> H2O + L-Glutamate + H+ + tetrahydrodipicolinate | cytosol_0 | 2.6.1.83 | kb|g.215706.CDS.5719 | -
rxn03087_c0: N Succinyl L 2 6 diaminoheptanedioate 2 oxoglutarate amino transferase | 2-Oxoglutarate + N-Succinyl-L-2,6-diaminopimelate <-> L-Glutamate + N-Succinyl-L-2-amino-6-oxopimelate | cytosol_0 | 2.6.1.17 | kb|g.215706.CDS.5500 | -
rxn02928_c0: 2,3,4,5-Tetrahydrodipicolinate:NAD+ oxidoreductase | NAD + tetrahydrodipicolinate <-> NADH + H+ + Dihydrodipicolinate | cytosol_0 | 1.3.1.26 | kb|g.215706.CDS.3167 | -
rxn02929_c0: 2,3,4,5-Tetrahydrodipicolinate:NADP+ oxidoreductase | NADP + tetrahydrodipicolinate <-> NADPH + H+ + Dihydrodipicolinate | cytosol_0 | 1.3.1.26 | kb|g.215706.CDS.3167 | -
rxn00202_c0: acetyl CoA 2 oxoglutarate C acetyltransferase thioester hydrolysing carboxymethyl forming | H2O + Acetyl-CoA + 2-Oxoglutarate -> CoA + H+ + Homocitrate | cytosol_0 | 2.3.3.14, 4.1.3.21 | kb|g.215706.CDS.4861 or kb|g.215706.CDS.3884 | -

Genes: kb|g.215706.CDS.1621, kb|g.215706.CDS.3300, kb|g.215706.CDS.4095, kb|g.215706.CDS.2997, kb|g.215706.CDS.5500, kb|g.215706.CDS.5719, kb|g.215706.CDS.3167, kb|g.215706.CDS.1869, kb|g.215706.CDS.4861, kb|g.215706.CDS.3884